AGORA2 Staphylococcus aureus subsp aureus D139: Propanoate metabolism
Organism: Staphylococcus aureus subsp aureus D139
5 reactions and 9 genes.

- Acetoacetate + ATP + CoA -> Acetoacetyl-CoA + AMP + Diphosphate in the cytosol. Acetoacetyl Coenzyme A:Acetate Coa-Transferase (EC 6.2.1.16), encoded by unknown gene and (SATG_RS06205 or SATG_RS04210 or SATG_RS04460).
- 2-Oxobutanoate + CoA -> Formate + Propanoyl-CoA in the cytosol. 2-Oxobutanoate formate lyase (EC 2.3.1.54), encoded by SATG_RS04410.
- phosphate + Propanoyl-CoA -> CoA + Propanoyl phosphate in the cytosol. Phosphate acetyltransferase (EC 2.3.1.8), encoded by SATG_RS06270.
- ADP + Propanoyl phosphate <-> ATP + Propionate in the cytosol. Propionate kinase (EC 2.7.2.1), encoded by SATG_RS11690.
- ATP + CoA + Propionate -> ADP + phosphate + Propanoyl-CoA in the cytosol. Acetate Coenzyme A Ligase (ADP-Forming) (EC 6.2.1.13), encoded by (SATG_RS18375 or SATG_RS18365 or SATG_RS18370) and unknown gene.